Pathway: Degradation of aromatic compounds - Aeromonas hydrophila J-1
KEGG pathway ahj01220
Organism: Aeromonas hydrophila J-1 (Prokaryotes > Bacteria > other Gammaproteobacteria > Aeromonas)
Projected from a reference pathway through KEGG orthologs, so not all of it need apply to this organism.
Class: Pathway map

Reactions
  Acetaldehyde => Acetyl-CoA. Acetaldehyde + CoA + NAD+ <=> Acetyl-CoA + NADH + H+ (R00228, EC 1.2.1.10). Catalysed by acetaldehyde dehydrogenase / alcohol dehydrogenase: V469_08710.
  2-Oxo-2,3-dihydrofuran-5-acetate => 3-Oxoadipate. 2-Oxo-2,3-dihydrofuran-5-acetate + H2O <=> 3-Oxoadipate (R02991, EC 3.1.1.24). Catalysed by 3-oxoadipate enol-lactonase: V469_14420.
  Phenol => 4-Hydroxybenzoate. 4-Hydroxybenzoate <=> Phenol + CO2 (R01238, EC 4.1.1.61). Catalysed by flavin prenyltransferase: V469_03750.
  1-Hydroxymethylnaphthalene => 1-Naphthaldehyde. 1-Hydroxymethylnaphthalene + NAD+ <=> 1-Naphthaldehyde + NADH + H+ (R06917, EC 1.1.1.1). Catalysed by S-(hydroxymethyl)glutathione dehydrogenase / alcohol dehydrogenase: V469_22150; acetaldehyde dehydrogenase / alcohol dehydrogenase: V469_08710; alcohol dehydrogenase: V469_15120.
  (2-Naphthyl)methanol => 2-Naphthaldehyde. (2-Naphthyl)methanol + NAD+ <=> 2-Naphthaldehyde + NADH + H+ (R06927, EC 1.1.1.1). Catalysed by S-(hydroxymethyl)glutathione dehydrogenase / alcohol dehydrogenase: V469_22150; acetaldehyde dehydrogenase / alcohol dehydrogenase: V469_08710; alcohol dehydrogenase: V469_15120.
